# ABC transporters - Chlamydia trachomatis L2b/Canada1
KEGG pathway ctlc02010
Organism: Chlamydia trachomatis L2b/Canada1 (Prokaryotes > Bacteria > Chlamydiota > Chlamydia)
Derived from the reference map by orthology, which does not show that the pathway is active here.
Class: Environmental Information Processing > Membrane transport

Interactions and regulation (reference wiring, genes placed by orthology):
* Key: -> activation, -| inhibition, => induced expression, =| repressed expression, --- binding, -+- dissociation, ..> indirect effect, -/- lost interaction, ... state change.
* L-Arginine is linked to L2BCAN1_00396 [artJ] (relation type not given)
* Lipoprotein is linked to the complex of L2BCAN1_00157 [lolD] + L2BCAN1_00156 [lolC_E_F] (relation type not given)
* L-Arginine/L-Lysine/L-Histidine is linked to the complex of L2BCAN1_00132 [artQ] + L2BCAN1_00133 [artR] (relation type not given)
* Lipopolysaccharide is linked to the complex of L2BCAN1_00688 [lptB] + L2BCAN1_00895 [lptG] + L2BCAN1_00896 [lptF] (relation type not given)
* Oligopeptide is linked to the complex of L2BCAN1_00204 [oppF] + L2BCAN1_00205 [oppD] + L2BCAN1_00203 [oppC] + L2BCAN1_00202 [oppB] + L2BCAN1_00201 [oppA] (relation type not given)
* Zinc cation is linked to the complex of L2BCAN1_00432 [znuC] + L2BCAN1_00433 [znuB] + L2BCAN1_00431 [znuA] (relation type not given)
* Zinc cation/Manganese/Fe2+ is linked to the complex of L2BCAN1_00071 [troB] + L2BCAN1_00073 [troD] + L2BCAN1_00072 [troC] + L2BCAN1_00070 [troA] (relation type not given)
* Biotin is linked to L2BCAN1_00373 [bioY] (relation type not given)
* Biotin is linked to L2BCAN1_00373 [bioY] (relation type not given)

Genes:
* L2BCAN1_00396: putative ABC transporter arginine-biding protein [K09996]
* L2BCAN1_00132: amino acid ABC transporter permease [K17077]
* L2BCAN1_00133: putative amino-acid ABC transporter ATP-binding protein YecC [K23060; EC 7.4.2.1]
* L2BCAN1_00201: oligopeptide ABC transporter substrate-binding protein OppA [K15580]
* L2BCAN1_00202: oligopeptide transporter permease [K15581]
* L2BCAN1_00203: oligopeptide ABC transporter permease OppC [K15582]
* L2BCAN1_00205: dipeptide transporter ATP-binding subunit [K15583]
* L2BCAN1_00204: oligopeptide transporter ATP-binding component [K10823]
* L2BCAN1_00431: high-affinity zinc transporter periplasmic component [K09815]
* L2BCAN1_00433: high-affinity zinc transporter membrane component [K09816]
* L2BCAN1_00432: hemin importer ATP-binding subunit [K09817; EC 7.2.2.20]
* L2BCAN1_00070: high-affinity zinc transporter periplasmic component [K11707]
* L2BCAN1_00072: high-affinity zinc transporter membrane component [K11708]
* L2BCAN1_00073: anchored repeat-type ABC transporter, permease subunit [K11709]
* L2BCAN1_00071: manganese/iron transporter ATP-binding protein [K11710; EC 7.2.2.5]
* L2BCAN1_00373: BioY family protein [K03523]
* L2BCAN1_00156: outer membrane-specific lipoprotein transporter subunit LolE [K09808]
* L2BCAN1_00157: lipoprotein transporter ATP-binding subunit [K09810; EC 7.6.2.-]
* L2BCAN1_00896: putative permeases [K07091]
* L2BCAN1_00895: putative permeases [K11720]
* L2BCAN1_00688: lipopolysaccharide ABC transporter ATP-binding protein [K06861; EC 7.5.2.5]
